Pyruvate metabolism in Bradyrhizobium japonicum
Subsystem of Bradyrhizobium japonicum_GCF_001887695.1 (jmcamza/biotech-strains-gems), a genome-scale metabolic model of Bradyrhizobium japonicum. It holds 10 reactions and 18 genes.
The model file names no subsystems; reactions are grouped by the subsystem or pathway that their identifiers have in BiGG, VMH, KEGG or MetaCyc, so a group may be only a fragment of its pathway.

reaction | equation | compartment | EC | gene rule | PMID
ACKr: Acetate kinase | Acetate + ATP <=> Acetyl phosphate + ADP | cytosol | 2.7.2.15 | WP_071913859.1 or WP_071916147.1 or WP_071917294.1 | -
PTAr: Phosphotransacetylase | Acetyl-CoA + Phosphate <=> Acetyl phosphate + CoA | cytosol | 2.3.1.8 | WP_071913857.1 | -
ACS: Acetyl-CoA synthetase | Acetate + ATP + CoA => Acetyl-CoA + AMP + Diphosphate | cytosol | 6.2.1.1 | WP_071909611.1 or WP_071913739.1 or WP_071917015.1 | -
ALR3: Aldose reductase (acetol) | Acetol + H+ + NADPH => (S)-Propane-1,2-diol + NADP+ | cytosol | - | - | -
DMALRED: (S)-Malate:(acceptor) oxidoreductase | FAD + L-Malate => FADH2 + Oxaloacetate | cytosol | 1.1.5.4 | WP_071915320.1 | -
OAADC: Oxaloacetate decarboxylase | H+ + Oxaloacetate => CO2 + Pyruvate | cytosol | 4.1.1.3 | WP_028146563.1 | -
POX2: Pyruvate Oxidase (2) | H+ + H2O + 1.5 O2 + Phosphate + Pyruvate => Acetyl phosphate + CO2 + 2 Hydrogen peroxide | cytosol | - | WP_071910758.1 | -
LALDO: D-Lactaldehyde NAD+ oxidoreductase (glutathione-formylating) | Reduced glutathione + D-Lactaldehyde + NAD+ <=> H+ + (R)-S-Lactoylglutathione + NADH | cytosol | - | QIH94_RS12680 [WP_014493614_1] or WP_063980843.1 or WP_071915851.1 | -
ALCD2ir: Alcohol dehydrogenase  reverse rxn  acetaldehyde   ethanol | Acetaldehyde + H+ + NADH => Ethanol + NAD+ | cytosol | 1.1.1.71 | WP_071914648.1 or WP_071914984.1 or WP_071915952.1 | -
ALCD2x: Alcohol dehydrogenase (ethanol) | Ethanol + NAD+ <=> Acetaldehyde + H+ + NADH | cytosol | 1.1.1.71 | QIH94_RS12680 [WP_014493614_1] or WP_071914648.1 or WP_071914984.1 or WP_071915420.1 or WP_071915952.1 or WP_071916787.1 | -

Genes: WP_071913859.1, WP_071916147.1, WP_071917294.1, WP_071909611.1, WP_071913739.1, WP_071917015.1, WP_071914648.1, WP_071914984.1, WP_071915952.1, QIH94_RS12680, WP_071915420.1, WP_071916787.1, WP_071915320.1, WP_063980843.1, WP_071915851.1, WP_028146563.1, WP_071910758.1, WP_071913857.1